Lysine metabolism in Staphylococcus aureus M0822
Subsystem of AGORA2 Staphylococcus aureus M0822, a genome-scale metabolic model of Staphylococcus aureus M0822, version 2.01. It holds 8 reactions and 8 genes.

1. 4-hydroxy-tetrahydrodipicolinate synthase (4HTHDS)
   L-Aspartate 4-semialdehyde + Pyruvate ⇌ 4-hydroxy-tetrahydrodipicolinate + Water + proton  (cytosol)
   Genes: 1213727.3.1266.peg

2. 4-hydroxy-tetrahydrodipicolinate reductase (4HTHDR)
   4-hydroxy-tetrahydrodipicolinate + proton + Nicotinamide adenine dinucleotide - reduced ⇌ Water + Nicotinamide adenine dinucleotide + 2,3,4,5-Tetrahydrodipicolinate  (cytosol)
   Genes: 1213727.3.1267.peg

3. L,L-diaminopimelate aminotransferase (irreversible) (26DAPLLATi)
   L-glutamate + Water + proton + 2,3,4,5-Tetrahydrodipicolinate → LL-2,6-Diaminoheptanedioate + 2-Oxoglutarate  (cytosol)
   Genes: 1213727.3.1268.peg

4. diaminopimelate epimerase (DAPE), EC 5.1.1.7
   LL-2,6-Diaminoheptanedioate ⇌ meso-2,6-Diaminoheptanedioate  (cytosol)
   Genes: B463_RS10435

5. diaminopimelate decarboxylase (DAPDC), EC 4.1.1.20
   meso-2,6-Diaminoheptanedioate + proton → Carbon dioxide + L-lysine  (cytosol)
   Genes: 1213727.3.1551_21.peg

6. lysine decarboxylase (LYSDC), EC 4.1.1.18
   proton + L-lysine → 1,5-Diaminopentane + Carbon dioxide  (cytosol)
   Genes: B463_RS06050

7. Acetyl-L,L-diaminopimelate aminotransferase (ACEDIPIT), EC 2.6.1.-
   2-Oxoglutarate + N6-Acetyl-LL-2,6-diaminoheptanedioate ⇌ N Acetyl L 2 amino 6 oxopimelate + L-glutamate  (cytosol)
   Genes: 1213727.3.1269.peg

8. N-acetyl-L,L-diaminopimelate deacetylase irreversible (DAPDAi)
   Water + N6-Acetyl-LL-2,6-diaminoheptanedioate → LL-2,6-Diaminoheptanedioate + Acetate  (cytosol)
   Genes: 1213727.3.1270_18.peg